AGORA2 Enterococcus saccharolyticus DSM8903: Phenylalanine metabolism
Organism: Enterococcus saccharolyticus DSM8903
10 reactions and 9 genes.

1. 3-deoxy-D-arabino-heptulosonate 7-phosphate synthetase (DDPA), EC 4.1.2.15
   D-Erythrose 4-phosphate + H2O + Phosphoenolpyruvate => 2-Dehydro-3-deoxy-D-arabino-heptonate 7-phosphate + phosphate  (cytosol)
   Genes: unknown genes and g.1031.peg.2224

2. 3-dehydroquinate synthase (DHQS), EC 4.2.3.4
   2-Dehydro-3-deoxy-D-arabino-heptonate 7-phosphate => 3-Dehydroquinate + phosphate  (cytosol)
   Genes: g.1031.peg.1435

3. 3-dehydroquinate dehydratase, irreversible (DHQTi), EC 4.2.1.10
   3-Dehydroquinate => 3-Dehydroshikimate + H2O  (cytosol)
   Genes: g.1031.peg.1686

4. shikimate dehydrogenase (SHK3Dr), EC 1.1.1.25
   3-Dehydroshikimate + H+ + NADPH <=> NADP+ + Shikimate  (cytosol)
   Genes: g.1031.peg.526

5. shikimate kinase (SHKK), EC 2.7.1.71
   ATP + Shikimate => ADP + H+ + Shikimate 5-phosphate  (cytosol)
   Genes: g.1031.peg.1696

6. 3-phosphoshikimate 1-carboxyvinyltransferase (PSCVT), EC 2.5.1.19
   Phosphoenolpyruvate + Shikimate 5-phosphate <=> 5-O-(1-Carboxyvinyl)-3-phosphoshikimate + phosphate  (cytosol)

7. chorismate synthase (CHORS), EC 4.2.3.5
   5-O-(1-Carboxyvinyl)-3-phosphoshikimate => chorismate + phosphate  (cytosol)
   Genes: g.1031.peg.1342

8. chorismate mutase (CHORM), EC 5.4.99.5
   chorismate => Prephenate  (cytosol)
   Genes: g.1031.peg.1201

9. prephenate dehydratase (PPNDH), EC 4.2.1.51
   H+ + Prephenate => CO2 + H2O + keto-phenylpyruvate  (cytosol)
   Genes: g.1031.peg.95

10. Phenylalanine Transaminase (PHETA1), EC 2.6.1.1, 2.6.1.42, 2.6.1.5, 2.6.1.57, 2.6.1.58, 2.6.1.9
   2-Oxoglutarate + L-phenylalanine <=> L-glutamate + keto-phenylpyruvate  (cytosol)
   Genes: g.1031.peg.1023 and unknown gene